One subsystem of Path2Models BMID000000140211, a genome-scale metabolic model of Pelagibacter sp. (strain IMCC9063): 43 reactions and 15 genes.
The model assigns no subsystems; reactions are grouped by the KEGG pathway of their KEGG reaction, so a group may be only a fragment of its pathway. Arrows are two-way because the pipeline did not curate directions.

1. R07765, EC 1.3.1.93
   H(+) + NADH(2-) + (2E)-Octadecenoyl-[acp] <-> Octadecanoyl-[acyl-carrier protein] + NAD(+)  (intracellular)
   Genes: SAR11G3_00335

2. Hexadecanoyl-[acyl-carrier protein]:malonyl-CoA C-acyltransferase(decarboxylating, oxoacyl- and enoyl-reducing), EC 1.3.1.9, 2.3.1.86
   H(+) + NADH(2-) + trans-Hexadec-2-enoyl-[acp] <-> NAD(+) + palmitoyl-[acyl-carrier protein]  (intracellular)
   Genes: SAR11G3_00335

3. R07762, EC 2.3.1.179, 2.3.1.199, 2.3.1.41
   CO(2) + 3-Oxostearoyl-[acp] + holo-[acyl-carrier protein] <-> carboxyacetyl-[acyl-carrier protein] + palmitoyl-[acyl-carrier protein]  (intracellular)
   Genes: SAR11G3_00334

4. Hexadecanoyl-[acyl-carrier protein:malonyl-CoA C-acyltransferase(decarboxylating, oxoacyl- and enoyl-reducing and thioester-hydrolysing), EC 1.3.1.10, 2.3.1.85
   H(+) + trans-Hexadec-2-enoyl-[acp] + NADPH <-> NADP(+) + palmitoyl-[acyl-carrier protein]  (intracellular)
   Genes: SAR11G3_00335

5. R07763, EC 1.1.1.100
   H(+) + 3-Oxostearoyl-[acp] + NADPH <-> 3-Hydroxyoctadecanoyl-[acp] + NADP(+)  (intracellular)
   Genes: SAR11G3_00249 or SAR11G3_00815 or SAR11G3_00825 or SAR11G3_00933

6. R07764, EC 4.2.1.134
   H2O + (2E)-Octadecenoyl-[acp] <-> 3-Hydroxyoctadecanoyl-[acp]  (intracellular)
   Genes: SAR11G3_01042

7. (3R)-3-Hydroxypalmitoyl-[acyl-carrier-protein]:NADP+ oxidoreductase, EC 1.1.1.100, 2.3.1.85, 2.3.1.86
   H(+) + 3-oxopalmitoyl-[acyl-carrier protein] + NADPH <-> (3R)-3-Hydroxypalmitoyl-[acyl-carrier protein] + NADP(+)  (intracellular)
   Genes: SAR11G3_00249 or SAR11G3_00815 or SAR11G3_00825 or SAR11G3_00933

8. (3R)-3-Hydroxypalmitoyl-[acyl-carrier-protein] hydro-lyase, EC 2.3.1.85, 2.3.1.86, 4.2.1.59, 4.2.1.61
   H2O + trans-Hexadec-2-enoyl-[acp] <-> (3R)-3-Hydroxypalmitoyl-[acyl-carrier protein]  (intracellular)
   Genes: SAR11G3_00333 or SAR11G3_01042

9. (3R)-3-Hydroxytetradecanoyl-[acyl-carrier-protein]:NADP+ oxidoreductase, EC 1.1.1.100, 2.3.1.85, 2.3.1.86
   H(+) + 3-Oxotetradecanoyl-[acp] + NADPH <-> (3R)-3-Hydroxytetradecanoyl-[acyl-carrier protein] + NADP(+)  (intracellular)
   Genes: SAR11G3_00249 or SAR11G3_00815 or SAR11G3_00825 or SAR11G3_00933

10. (3R)-3-Hydroxypalmitoyl-[acyl-carrier-protein] hydro-lyase, EC 2.3.1.85, 2.3.1.86, 4.2.1.59, 4.2.1.61
   H2O + trans-Tetradec-2-enoyl-[acp] <-> (3R)-3-Hydroxytetradecanoyl-[acyl-carrier protein]  (intracellular)
   Genes: SAR11G3_00333 or SAR11G3_01042

11. (3R)-3-Hydroxydodecanoyl-[acyl-carrier-protein]:NADP+ oxidoreductase, EC 1.1.1.100, 2.3.1.85, 2.3.1.86
   H(+) + 3-Oxododecanoyl-[acp] + NADPH <-> (R)-3-Hydroxydodecanoyl-[acp] + NADP(+)  (intracellular)
   Genes: SAR11G3_00249 or SAR11G3_00815 or SAR11G3_00825 or SAR11G3_00933

12. (3R)-3-Hydroxybutanoyl-[acyl-carrier-protein] hydro-lyase, EC 2.3.1.85, 2.3.1.86, 4.2.1.58, 4.2.1.59, 4.2.1.60, 4.2.1.61
   H2O + trans-Dodec-2-enoyl-[acp] <-> (R)-3-Hydroxydodecanoyl-[acp]  (intracellular)
   Genes: SAR11G3_00333 or SAR11G3_01042

13. (3R)-3-Hydroxydecanoyl-[acyl-carrier-protein]:NADP+ oxidoreductase, EC 1.1.1.100, 2.3.1.85, 2.3.1.86
   H(+) + 3-Oxodecanoyl-[acp] + NADPH <-> (3R)-3-Hydroxydecanoyl-[acyl-carrier protein] + NADP(+)  (intracellular)
   Genes: SAR11G3_00249 or SAR11G3_00815 or SAR11G3_00825 or SAR11G3_00933

14. (3R)-3-Hydroxybutanoyl-[acyl-carrier-protein] hydro-lyase, EC 2.3.1.85, 2.3.1.86, 4.2.1.58, 4.2.1.59, 4.2.1.60, 4.2.1.61
   H2O + trans-Dec-2-enoyl-[acp] <-> (3R)-3-Hydroxydecanoyl-[acyl-carrier protein]  (intracellular)
   Genes: SAR11G3_00333 or SAR11G3_01042

15. (3R)-3-Hydroxyoctanoyl-[acyl-carrier-protein]:NADP+ oxidoreductase, EC 1.1.1.100, 2.3.1.85, 2.3.1.86
   H(+) + 3-Oxooctanoyl-[acp] + NADPH <-> (3R)-3-Hydroxyoctanoyl-[acyl-carrier protein] + NADP(+)  (intracellular)
   Genes: SAR11G3_00249 or SAR11G3_00815 or SAR11G3_00825 or SAR11G3_00933

16. (3R)-3-Hydroxybutanoyl-[acyl-carrier-protein] hydro-lyase, EC 2.3.1.85, 2.3.1.86, 4.2.1.58, 4.2.1.59, 4.2.1.61
   H2O + trans-Oct-2-enoyl-[acp] <-> (3R)-3-Hydroxyoctanoyl-[acyl-carrier protein]  (intracellular)
   Genes: SAR11G3_00333 or SAR11G3_01042

17. (3R)-3-Hydroxyhexanoyl-[acyl-carrier-protein]:NADP+ oxidoreductase, EC 1.1.1.100, 2.3.1.85, 2.3.1.86
   H(+) + 3-Oxohexanoyl-[acp] + NADPH <-> (R)-3-Hydroxyhexanoyl-[acp] + NADP(+)  (intracellular)
   Genes: SAR11G3_00249 or SAR11G3_00815 or SAR11G3_00825 or SAR11G3_00933

18. (3R)-3-Hydroxybutanoyl-[acyl-carrier-protein] hydro-lyase, EC 2.3.1.85, 2.3.1.86, 4.2.1.58, 4.2.1.59
   H2O + trans-Hex-2-enoyl-[acp] <-> (R)-3-Hydroxyhexanoyl-[acp]  (intracellular)
   Genes: SAR11G3_00333 or SAR11G3_01042

19. (3R)-3-Hydroxybutanoyl-[acyl-carrier protein]:NADP+ oxidoreductase, EC 1.1.1.100, 2.3.1.85, 2.3.1.86
   H(+) + acetoacetyl-[acyl-carrier protein] + NADPH <-> NADP(+) + (3R)-3-Hydroxybutanoyl-[acyl-carrier protein]  (intracellular)
   Genes: SAR11G3_00249 or SAR11G3_00815 or SAR11G3_00825 or SAR11G3_00933

20. (3R)-3-Hydroxybutanoyl-[acyl-carrier-protein] hydro-lyase, EC 4.2.1.58, 4.2.1.59
   H2O + But-2-enoyl-[acyl-carrier protein] <-> (3R)-3-Hydroxybutanoyl-[acyl-carrier protein]  (intracellular)
   Genes: SAR11G3_00333 or SAR11G3_01042

21. Tetradecanoyl-[acyl-carrier protein]:malonyl-CoA C-acyltransferase(decarboxylating, oxoacyl- and enoyl-reducing and thioester-hydrolysing), EC 1.3.1.10, 2.3.1.85
   H(+) + trans-Tetradec-2-enoyl-[acp] + NADPH <-> NADP(+) + myristoyl-[acyl-carrier protein]  (intracellular)
   Genes: SAR11G3_00335

22. Tetradecanoyl-[acyl-carrier protein]:malonyl-[acyl-carrier-protein] C-acyltransferase (decarboxylating), EC 2.3.1.179, 2.3.1.180, 2.3.1.41, 2.3.1.85, 2.3.1.86
   CO(2) + 3-oxopalmitoyl-[acyl-carrier protein] + holo-[acyl-carrier protein] <-> carboxyacetyl-[acyl-carrier protein] + myristoyl-[acyl-carrier protein]  (intracellular)
   Genes: SAR11G3_00334

23. dodecanoyl-[acyl-carrier-protein]:malonyl-[acyl-carrier-protein] C-acyltransferase (decarboxylating), EC 2.3.1.179, 2.3.1.180, 2.3.1.41, 2.3.1.85, 2.3.1.86
   CO(2) + 3-Oxotetradecanoyl-[acp] + holo-[acyl-carrier protein] <-> carboxyacetyl-[acyl-carrier protein] + a dodecanoyl-[acp]  (intracellular)
   Genes: SAR11G3_00334

24. Dodecanoyl-[acyl-carrier protein]:malonyl-CoA C-acyltransferase(decarboxylating, oxoacyl- and enoyl-reducing), EC 1.3.1.9, 2.3.1.86
   H(+) + NADH(2-) + trans-Dodec-2-enoyl-[acp] <-> a dodecanoyl-[acp] + NAD(+)  (intracellular)
   Genes: SAR11G3_00335

25. Dodecanoyl-[acyl-carrier protein]: malonyl-CoA C-acyltransferase(decarboxylating, oxoacyl- and enoyl-reducing and thioester-hydrolysing), EC 1.3.1.10, 2.3.1.85
   H(+) + trans-Dodec-2-enoyl-[acp] + NADPH <-> NADP(+) + a dodecanoyl-[acp]  (intracellular)
   Genes: SAR11G3_00335

26. Dodecanoyl-[acyl-carrier-protein] hydrolase, EC 3.1.2.14, 3.1.2.21
   H2O + a dodecanoyl-[acp] <-> H(+) + laurate + holo-[acyl-carrier protein]  (intracellular)

27. Decanoyl-[acyl-carrier protein]:malonyl-[acyl-carrier-protein] C-acyltransferase (decarboxylating), EC 2.3.1.179, 2.3.1.180, 2.3.1.41, 2.3.1.85, 2.3.1.86
   CO(2) + 3-Oxododecanoyl-[acp] + holo-[acyl-carrier protein] <-> decanoyl-[acyl-carrier protein] + carboxyacetyl-[acyl-carrier protein]  (intracellular)
   Genes: SAR11G3_00334

28. Decanoyl-[acyl-carrier protein]:malonyl-CoA C-acyltransferase(decarboxylating, oxoacyl- and enoyl-reducing), EC 1.3.1.9, 2.3.1.86
   H(+) + NADH(2-) + trans-Dec-2-enoyl-[acp] <-> decanoyl-[acyl-carrier protein] + NAD(+)  (intracellular)
   Genes: SAR11G3_00335

29. Decanoyl-[acyl-carrier protein]:malonyl-CoA C-acyltransferase(decarboxylating, oxoacyl- and enoyl-reducing and thioester-hydrolysing), EC 1.3.1.10, 2.3.1.85
   H(+) + trans-Dec-2-enoyl-[acp] + NADPH <-> decanoyl-[acyl-carrier protein] + NADP(+)  (intracellular)
   Genes: SAR11G3_00335

30. Octanoyl-[acyl-carrier protein]:malonyl-CoA C-acyltransferase(decarboxylating, oxoacyl- and enoyl-reducing and thioester-hydrolysing), EC 1.3.1.10, 2.3.1.85
   H(+) + trans-Oct-2-enoyl-[acp] + NADPH <-> NADP(+) + octanoyl-[acyl-carrier protein]  (intracellular)
   Genes: SAR11G3_00335

31. Hexanoyl-[acyl-carrier protein]:oxoacyl- and enoyl-reducing and thioester-hydrolysing), EC 1.3.1.10, 2.3.1.85
   H(+) + trans-Hex-2-enoyl-[acp] + NADPH <-> Hexanoyl-[acp] + NADP(+)  (intracellular)
   Genes: SAR11G3_00335

32. hexanoyl-[acyl-carrier protein]:malonyl-[acyl-carrier-protein] C-acyltransferase (decarboxylating), EC 2.3.1.179, 2.3.1.180, 2.3.1.41, 2.3.1.85, 2.3.1.86
   CO(2) + 3-Oxooctanoyl-[acp] + holo-[acyl-carrier protein] <-> carboxyacetyl-[acyl-carrier protein] + Hexanoyl-[acp]  (intracellular)
   Genes: SAR11G3_00334

33. Hexanoyl-[acyl-carrier protein]:malonyl-CoA C-acyltransferase(decarboxylating, oxoacyl- and enoyl-reducing), EC 1.3.1.9, 2.3.1.86
   H(+) + NADH(2-) + trans-Hex-2-enoyl-[acp] <-> Hexanoyl-[acp] + NAD(+)  (intracellular)
   Genes: SAR11G3_00335

34. Tetradecanoyl-[acyl-carrier protein]:malonyl-CoA C-acyltransferase(decarboxylating, oxoacyl- and enoyl-reducing), EC 1.3.1.9, 2.3.1.86
   H(+) + NADH(2-) + trans-Tetradec-2-enoyl-[acp] <-> myristoyl-[acyl-carrier protein] + NAD(+)  (intracellular)
   Genes: SAR11G3_00335

35. Octanoyl-[acyl-carrier protein]:malonyl-CoA C-acyltransferase(decarboxylating, oxoacyl- and enoyl-reducing), EC 1.3.1.9, 2.3.1.86
   H(+) + NADH(2-) + trans-Oct-2-enoyl-[acp] <-> NAD(+) + octanoyl-[acyl-carrier protein]  (intracellular)
   Genes: SAR11G3_00335

36. Butyryl-[acyl-carrier protein]:malonyl-CoA C-acyltransferase(decarboxylating, oxoacyl- and enoyl-reducing), EC 1.3.1.9, 2.3.1.86
   H(+) + NADH(2-) + But-2-enoyl-[acyl-carrier protein] <-> Butyryl-[acp] + NAD(+)  (intracellular)
   Genes: SAR11G3_00335

37. butyryl-[acyl-carrier protein]:malonyl-[acyl-carrier-protein] C-acyltransferase (decarboxylating), EC 2.3.1.179, 2.3.1.180, 2.3.1.41, 2.3.1.85, 2.3.1.86
   CO(2) + 3-Oxohexanoyl-[acp] + holo-[acyl-carrier protein] <-> carboxyacetyl-[acyl-carrier protein] + Butyryl-[acp]  (intracellular)
   Genes: SAR11G3_00334

38. Butyryl-[acyl-carrier protein]:malonyl-CoA C-acyltransferase(decarboxylating, oxoacyl- and enoyl-reducing and thioester-hydrolysing), EC 1.3.1.10
   H(+) + But-2-enoyl-[acyl-carrier protein] + NADPH <-> Butyryl-[acp] + NADP(+)  (intracellular)
   Genes: SAR11G3_00335

39. Octanoyl-[acyl-carrier protein]:malonyl-[acyl-carrier-protein] C-acyltransferase (decarboxylating), EC 2.3.1.179, 2.3.1.180, 2.3.1.41, 2.3.1.85, 2.3.1.86
   CO(2) + 3-Oxodecanoyl-[acp] + holo-[acyl-carrier protein] <-> carboxyacetyl-[acyl-carrier protein] + octanoyl-[acyl-carrier protein]  (intracellular)
   Genes: SAR11G3_00334

40. Malonyl-CoA:[acyl-carrier-protein] S-malonyltransferase, EC 2.3.1.0, 2.3.1.39, 2.3.1.85, 2.3.1.86
   CoA + carboxyacetyl-[acyl-carrier protein] <-> malonyl-CoA(5-) + holo-[acyl-carrier protein]  (intracellular)
   Genes: SAR11G3_00932

41. Acyl-[acyl-carrier-protein]:malonyl-[acyl-carrier-protein] C-acyltransferase (decarboxylating), EC 2.3.1.179, 2.3.1.180, 2.3.1.41, 2.3.1.85, 2.3.1.86
   acetyl-[acyl-carrier protein] + carboxyacetyl-[acyl-carrier protein] <-> acetoacetyl-[acyl-carrier protein] + CO(2) + holo-[acyl-carrier protein]  (intracellular)
   Genes: SAR11G3_00334

42. Acetyl-CoA:carbon-dioxide ligase (ADP-forming), EC 6.4.1.2
   H(+) + malonyl-CoA(5-) + ADP + phosphate <-> acetyl-CoA(4-) + ATP + bicarbonate  (intracellular)
   Genes: SAR11G3_00151 or SAR11G3_00585 or SAR11G3_00954 or SAR11G3_00955

43. Palmitate:CoA ligase (AMP-forming), EC 6.2.1.12, 6.2.1.3
   diphosphate(3-) + AMP + palmitoyl-CoA <-> palmitate + CoA + ATP  (intracellular)
   Genes: SAR11G3_00519 or SAR11G3_00520

Genes: SAR11G3_00335, SAR11G3_01042, SAR11G3_00249, SAR11G3_00815, SAR11G3_00825, SAR11G3_00933, SAR11G3_00333, SAR11G3_00334, SAR11G3_00932, SAR11G3_00519, SAR11G3_00520, SAR11G3_00151, SAR11G3_00585, SAR11G3_00954, SAR11G3_00955

Subsystem: Fatty acid biosynthesis